Starch and sucrose metabolism in Bacillus thuringiensis serovar finitimus YBT 020
Subsystem of AGORA2 Bacillus thuringiensis serovar finitimus YBT 020, a genome-scale metabolic model of Bacillus thuringiensis serovar finitimus YBT 020, version 2.01. It holds 23 reactions and 8 genes.

- 8 Water + starch, structure 1 (1,6-{7[1,4-Glc], 4[1,4-Glc]}) => 8 D-glucose + starch, structure 2 (1,6-{2[1,4-Glc], [1,4-Glc]}) in the extracellular space. Alpha-Amylase, Extracellular (Strch1 -> Strch2), no gene assigned.
- Water + starch, structure 2 (1,6-{2[1,4-Glc], [1,4-Glc]}) => D-glucose + Maltose in the extracellular space. Oligo-1, 6-Glucosidase (Strch2 ->Strch3), Extracellular, no gene assigned.
- glycogen, structure 2 (glycogenin-1,6-{7[1,4-Glc], 4[1,4-Glc]}) + 8 Water => 8 D-glucose + glycogen, structure 4 (glycogenin-1,6-{2[1,4-Glc], [1,4-Glc]}) in the extracellular space. Alpha-Amylase, Extracellular (Glygn2 -> Glygn4), no gene assigned.
- glycogen, structure 4 (glycogenin-1,6-{2[1,4-Glc], [1,4-Glc]}) + Water => D-glucose + glycogen, structure 5 (glycogenin-2[1,4-Glc]) in the extracellular space. Oligo-1, 6-Glucosidase (Glygn4 -> Glygn5), Extracellular, no gene assigned.
- glycogen, structure 5 (glycogenin-2[1,4-Glc]) + Water => Tyr-194 of apo-glycogenin protein (primer for glycogen synthesis) + Maltose in the extracellular space. Glucoamylase, Extracellular (Glygn5 -> Malt), no gene assigned.
- cellobiose + Water => 2 D-glucose in the cytosol. 1,4-beta-D-Glucan glucohydrolase (EC 3.2.1.21), encoded by YBT020_RS05520.
- Water + alpha-Methyl-D-glucoside <=> D-glucose + methanol in the cytosol. beta-glucosidase (methyl-alpha-D-glucoside) (EC 3.2.1.21), encoded by YBT020_RS05520.
- Water + beta-Methylglucoside <=> D-glucose + methanol in the cytosol. beta-glucosidase (EC 3.2.1.21), encoded by YBT020_RS05520.
- Dextrin + 5 Water => 6 D-glucose in the cytosol. Maltodextrin glucosidase (dextrin) (EC 3.2.1.20), encoded by YBT020_RS19955.
- ADP alpha-D-glucoside(2-) => ADP + Glycogen + proton in the cytosol. glycogen synthase (ADPGlc) (EC 2.4.1.21), encoded by YBT020_RS24245.
- Glycogen + hydrogenphosphate => D-Glucose 1-phosphate in the cytosol. glycogen phosphorylase, encoded by YBT020_RS24240.
- CTP + D-Glucose 1-phosphate + proton <=> CDPglucose + Diphosphate in the cytosol. Glucose-1-phosphate cytidylyltransferase (EC 2.7.7.33), encoded by YBT020_RS16830.
- Water + Isomaltose, Brachiose => 2 D-glucose in the cytosol. Isomaltose 6-alpha-D-glucanohydrolase (EC 3.2.1.10), encoded by YBT020_RS19955.
- Water + Maltose 6-phosphate => D-Glucose 6-phosphate + D-glucose in the cytosol. maltose-6-phosphate hydrolase (EC 3.2.1.122), no gene assigned.
- Water + maltoheptaose => D-glucose + Maltohexaose in the cytosol. Maltodextrin glucosidase (maltoheptaose) (EC 3.2.1.1), encoded by YBT020_RS19955.
- Water + Maltohexaose => D-glucose + maltopentaose in the cytosol. Maltodextrin glucosidase (maltohexaose) (EC 3.2.1.1), encoded by YBT020_RS19955.
- Water + maltopentaose => D-glucose + Maltotetraose in the cytosol. Maltodextrin glucosidase (maltopentaose) (EC 3.2.1.1), encoded by YBT020_RS19955.
- Water + Maltotetraose => D-glucose + maltotriose in the cytosol. Maltodextrin glucosidase (maltotetraose) (EC 3.2.1.1), encoded by YBT020_RS19955.
- Water + maltotriose => D-glucose + Maltose in the cytosol. Maltodextrin Glucosidase (Maltotriose) (EC 3.2.1.20), encoded by YBT020_RS19955.
- Maltose + 2 hydrogenphosphate => 2 D-Glucose 1-phosphate + Water in the cytosol. 4-alpha-D-glucosyltransferase (dephosphorylating), irreversible (EC 2.7.7.33), no gene assigned.
- Water + Maltose => 2 D-glucose in the cytosol. Alpha-Glucosidase (EC 3.2.1.20), encoded by YBT020_RS19955 or YBT020_RS02665.
- Acetyl-CoA + Maltose <=> Acetyl-maltose + Coenzyme A in the cytosol. maltose O-acetyltransferase (EC 2.3.1.79), encoded by YBT020_RS16735.
- Water + alpha,alpha-Trehalose 6-phosphate => D-Glucose 6-phosphate + D-glucose in the cytosol. trehalose-6-phosphate hydrolase (EC 3.2.1.93), encoded by YBT020_RS03785.